Phenylobacterium-zucineum (paromita98/RECONSTRUCTION-OF-GENOME-SCALE-METABOLIC-MODEL): 2-methylcitrate cycle I
Organism: Phenylobacterium zucineum
7 reactions and 3 genes.

1. (2S,3R)-3-hydroxybutane-1,2,3-tricarboxylate pyruvate-lyase (succinate-forming), EC 4.1.3.30
   Methylisocitrate <-> Pyruvate + Succinate  (cytosol)

2. methyisocitrate lyase, mitochondrial, EC 4.1.3.30
   2-Methylcitrate <-> Pyruvate + Succinate  (cytosol)

3. Propanoate:CoA ligase (AMP-forming), EC 6.2.1.17
   ATP + CoA + Propionate -> H+ + AMP + PPi + Propionyl-CoA  (cytosol)
   Genes: NC_011144_1_3239391_3241313 or NC_011144_1_3860607_3862535

4. propanoyl-CoA:oxaloacetate C-propanoyltransferase (thioester-hydrolysing, 1-carboxyethyl-forming), EC 2.3.3.5, 4.1.3.31
   H2O + Oxaloacetate + Propionyl-CoA -> H+ + CoA + 2-Methylcitrate  (cytosol)

5. ATP:propanoate adenylyltransferase, EC 6.2.1.17
   ATP + Propionate -> PPi + Propionyladenylate  (cytosol)
   Genes: NC_011144_1_3239391_3241313 or NC_011144_1_3860607_3862535

6. Propionyladenylate:CoA propionyltransferase, EC 6.2.1.17
   CoA + Propionyladenylate -> H+ + AMP + Propionyl-CoA  (cytosol)
   Genes: NC_011144_1_3239391_3241313 or NC_011144_1_3860607_3862535

7. (2S,3R)-3-Hydroxybutane-1,2,3-tricarboxylate hydro-lyase, EC 4.2.1.99
   Methylisocitrate <-> H2O + cis-2-Methylaconitate  (cytosol)
   Genes: NC_011144_1_130910_133573

Genes: NC_011144_1_3239391_3241313, NC_011144_1_3860607_3862535, NC_011144_1_130910_133573